One subsystem of Ochrobactrum_SEED_model (davidarturolr/BCOM4102), a genome-scale metabolic model of an organism or community that the file does not name: 4 reactions and 5 genes.
The model file names no subsystems; reactions are grouped by the subsystem or pathway that their identifiers have in BiGG, VMH, KEGG or MetaCyc, so a group may be only a fragment of its pathway.

1. Homogentisate:oxygen 1,2-oxidoreductase (decyclizing), EC 1.13.11.5
   O2 + Homogentisate ⇌ H+ + 4-Maleylacetoacetate  (cytosol_0)
   Genes: fig|6666666.757263.peg.367

2. 3-Hydroxyphenylacetate,NADH:oxygen oxidoreductase (3-hydroxylating), EC 1.14.13.3, 1.14.14.9
   NADH + O2 + H+ + 3-Hydroxyphenylacetate → H2O + NAD + Homoprotocatechuate  (cytosol_0)
   Genes: fig|6666666.757263.peg.705

3. 4-hydroxyphenylacetate,NADH:oxygen oxidoreductase (3-hydroxylating), EC 1.14.13.3, 1.14.14.9
   NADH + O2 + H+ + 4-Hydroxyphenylacetate → H2O + NAD + Homoprotocatechuate  (cytosol_0)
   Genes: fig|6666666.757263.peg.705

4. 3,4-Dihydroxyphenylethyleneglycol:NAD+ oxidoreductase, EC 1.1.1.1
   NAD + 3,4-Dihydroxyphenylethyleneglycol ⇌ NADH + H+ + 3,4-Dihydroxymandelaldehyde  (cytosol_0)
   Genes: fig|6666666.757263.peg.1347 or fig|6666666.757263.peg.202 or fig|6666666.757263.peg.51

Subsystem: Tyrosine metabolism